Genome-scale model of Yarrowia lipolytica W29 (yhong075-sketch/iyali26_gem): Transport, ER to Golgi
Organism: Yarrowia lipolytica
40 reactions.

1. ceramide-2' (sphinganine:n-C24:0OH) transport
   ceramide-2'-(C24) [endoplasmic reticulum] <=> ceramide-2'-(C24) [Golgi apparatus]

2. ceramide-2' (sphinganine:n-C26:0OH) transport
   ceramide-2'-(C26) [endoplasmic reticulum] <=> ceramide-2'-(C26) [Golgi apparatus]

3. ceramide-3 (Phytosphingosine:n-C24:0OH) transport
   ceramide-3-(C24) [endoplasmic reticulum] <=> ceramide-3-(C24) [Golgi apparatus]

4. ceramide-3 (Phytosphingosine:n-C26:0OH) transport
   ceramide-3-(C26) [endoplasmic reticulum] <=> ceramide-3-(C26) [Golgi apparatus]

5. ceramide transport
   ceramide-1-(C24) [Golgi apparatus] <=> ceramide-1-(C24) [endoplasmic reticulum]

6. ceramide transport
   ceramide-2-(C24) [Golgi apparatus] <=> ceramide-2-(C24) [endoplasmic reticulum]

7. ceramide transport
   ceramide-4-(C24) [Golgi apparatus] <=> ceramide-4-(C24) [endoplasmic reticulum]

8. ceramide transport
   ceramide-1-(C26) [Golgi apparatus] <=> ceramide-1-(C26) [endoplasmic reticulum]

9. ceramide transport
   ceramide-2-(C26) [Golgi apparatus] <=> ceramide-2-(C26) [endoplasmic reticulum]

10. ceramide transport
   ceramide-4-(C26) [Golgi apparatus] <=> ceramide-4-(C26) [endoplasmic reticulum]

11. IPC transport
   inositol-P-ceramide A (C24) [Golgi apparatus] <=> inositol-P-ceramide A (C24) [endoplasmic reticulum]

12. IPC transport
   inositol-P-ceramide B (C24) [Golgi apparatus] <=> inositol-P-ceramide B (C24) [endoplasmic reticulum]

13. IPC transport
   inositol-P-ceramide B' (C24) [Golgi apparatus] <=> inositol-P-ceramide B' (C24) [endoplasmic reticulum]

14. IPC transport
   inositol-P-ceramide C (C24) [Golgi apparatus] <=> inositol-P-ceramide C (C24) [endoplasmic reticulum]

15. IPC transport
   inositol-P-ceramide D (C24) [Golgi apparatus] <=> inositol-P-ceramide D (C24) [endoplasmic reticulum]

16. IPC transport
   inositol-P-ceramide A (C26) [Golgi apparatus] <=> inositol-P-ceramide A (C26) [endoplasmic reticulum]

17. IPC transport
   inositol-P-ceramide B (C26) [Golgi apparatus] <=> inositol-P-ceramide B (C26) [endoplasmic reticulum]

18. IPC transport
   inositol-P-ceramide B' (C26) [Golgi apparatus] <=> inositol-P-ceramide B' (C26) [endoplasmic reticulum]

19. IPC transport
   inositol-P-ceramide C (C26) [Golgi apparatus] <=> inositol-P-ceramide C (C26) [endoplasmic reticulum]

20. IPC transport
   inositol-P-ceramide D (C26) [Golgi apparatus] <=> inositol-P-ceramide D (C26) [endoplasmic reticulum]

21. M(IP)2C transport
   inositol phosphomannosylinositol phosphoceramide A (C24) [Golgi apparatus] <=> inositol phosphomannosylinositol phosphoceramide A (C24) [endoplasmic reticulum]

22. M(IP)2C transport
   inositol phosphomannosylinositol phosphoceramide B (C24) [Golgi apparatus] <=> inositol phosphomannosylinositol phosphoceramide B (C24) [endoplasmic reticulum]

23. M(IP)2C transport
   inositol phosphomannosylinositol phosphoceramide B' (C24) [Golgi apparatus] <=> inositol phosphomannosylinositol phosphoceramide B' (C24) [endoplasmic reticulum]

24. M(IP)2C transport
   inositol phosphomannosylinositol phosphoceramide C (C24) [Golgi apparatus] <=> inositol phosphomannosylinositol phosphoceramide C (C24) [endoplasmic reticulum]

25. M(IP)2C transport
   inositol phosphomannosylinositol phosphoceramide D (C24) [Golgi apparatus] <=> inositol phosphomannosylinositol phosphoceramide D (C24) [endoplasmic reticulum]

26. M(IP)2C transport
   inositol phosphomannosylinositol phosphoceramide A (C26) [Golgi apparatus] <=> inositol phosphomannosylinositol phosphoceramide A (C26) [endoplasmic reticulum]

27. M(IP)2C transport
   inositol phosphomannosylinositol phosphoceramide B (C26) [Golgi apparatus] <=> inositol phosphomannosylinositol phosphoceramide B (C26) [endoplasmic reticulum]

28. M(IP)2C transport
   inositol phosphomannosylinositol phosphoceramide B' (C26) [Golgi apparatus] <=> inositol phosphomannosylinositol phosphoceramide B' (C26) [endoplasmic reticulum]

29. M(IP)2C transport
   inositol phosphomannosylinositol phosphoceramide C (C26) [Golgi apparatus] <=> inositol phosphomannosylinositol phosphoceramide C (C26) [endoplasmic reticulum]

30. M(IP)2C transport
   inositol phosphomannosylinositol phosphoceramide D (C26) [Golgi apparatus] <=> inositol phosphomannosylinositol phosphoceramide D (C26) [endoplasmic reticulum]

31. MIPC transport
   mannosylinositol phosphorylceramide A (C24) [Golgi apparatus] <=> mannosylinositol phosphorylceramide A (C24) [endoplasmic reticulum]

32. MIPC transport
   mannosylinositol phosphorylceramide B (C24) [Golgi apparatus] <=> mannosylinositol phosphorylceramide B (C24) [endoplasmic reticulum]

33. MIPC transport
   mannosylinositol phosphorylceramide B' (C24) [Golgi apparatus] <=> mannosylinositol phosphorylceramide B' (C24) [endoplasmic reticulum]

34. MIPC transport
   mannosylinositol phosphorylceramide C (C24) [Golgi apparatus] <=> mannosylinositol phosphorylceramide C (C24) [endoplasmic reticulum]

35. MIPC transport
   mannosylinositol phosphorylceramide D (C24) [Golgi apparatus] <=> mannosylinositol phosphorylceramide D (C24) [endoplasmic reticulum]

36. MIPC transport
   mannosylinositol phosphorylceramide A (C26) [Golgi apparatus] <=> mannosylinositol phosphorylceramide A (C26) [endoplasmic reticulum]

37. MIPC transport
   mannosylinositol phosphorylceramide B (C26) [Golgi apparatus] <=> mannosylinositol phosphorylceramide B (C26) [endoplasmic reticulum]

38. MIPC transport
   mannosylinositol phosphorylceramide B' (C26) [Golgi apparatus] <=> mannosylinositol phosphorylceramide B' (C26) [endoplasmic reticulum]

39. MIPC transport
   mannosylinositol phosphorylceramide C (C26) [Golgi apparatus] <=> mannosylinositol phosphorylceramide C (C26) [endoplasmic reticulum]

40. MIPC transport
   mannosylinositol phosphorylceramide D (C26) [Golgi apparatus] <=> mannosylinositol phosphorylceramide D (C26) [endoplasmic reticulum]